KBase model GCF_000283615.1: genome-scale metabolic model of Tetragenococcus halophilus NBRC 12172

The model has 1033 reactions, 951 metabolites and 668 genes. Metabolites by compartment: cytosol 856, extracellular space 95.
The model file names no subsystems; reactions are grouped by the subsystem or pathway that their identifiers have in BiGG, VMH, KEGG or MetaCyc, so a group may be only a fragment of its pathway.

Subsystems (reactions, genes):
- Reactions with no subsystem: 234, 188
- Exchange and demand reactions: 96, 0
- Glycerophospholipid metabolism: 87, 13
- Transport: 60, 62
- Pyrimidine metabolism: 52, 37
- Purine metabolism: 45, 30
- Transport, Inner Membrane: 31, 75
- Fatty acid biosynthesis: 26, 12
- Glycolysis / Gluconeogenesis: 20, 31
- Porphyrin and chlorophyll metabolism: 18, 4
- Glycine, serine and threonine metabolism: 17, 16
- Pentose phosphate pathway: 15, 22
- Phenylalanine, tyrosine and tryptophan biosynthesis: 13, 10
- Amino sugar and nucleotide sugar metabolism: 13, 14
- Ubiquinone and other terpenoid-quinone biosynthesis: 13, 6
- Alanine, aspartate and glutamate metabolism: 12, 15
- Galactose metabolism: 12, 25
- Pantothenate and CoA biosynthesis: 11, 8
- Arginine and proline metabolism: 11, 10
- Cysteine and methionine metabolism: 10, 10
- Lysine biosynthesis: 10, 6
- Terpenoid backbone biosynthesis: 10, 11
- Pyruvate metabolism: 10, 14
- Starch and sucrose metabolism: 9, 13
- Riboflavin metabolism: 9, 1
- Inorganic Ion Transport and Metabolism: 8, 17
- Oxidative Phosphorylation: 8, 7
- Valine, leucine and isoleucine degradation: 8, 1
- Nicotinate and nicotinamide metabolism: 8, 6
- Peptidoglycan biosynthesis: 7, 6
- Thiamine metabolism: 7, 4
- One carbon pool by folate: 7, 4
- Alternate Carbon Metabolism: 7, 12
- Glutathione metabolism: 6, 7
- Pentose and glucuronate interconversions: 6, 13
- Histidine metabolism: 5, 1
- Glyoxylate and dicarboxylate metabolism: 5, 4
- Folate biosynthesis: 5, 1
- Vitamin B6 metabolism: 4, 3
- Fructose and mannose metabolism: 4, 10
- Methane metabolism: 3, 5
- Glycerolipid metabolism: 3, 5
- Ascorbate and aldarate metabolism: 3, 2
- Carbon fixation in photosynthetic organisms: 3, 8
- Streptomycin biosynthesis: 3, 3
- Propanoate metabolism: 3, 3
- D-Glutamine and D-glutamate metabolism: 3, 3
- Cofactor and Prosthetic Group Biosynthesis: 3, 5
- Citrate cycle (TCA cycle): 3, 2
- Tryptophan metabolism: 3, 0
- Taurine and hypotaurine metabolism: 2, 2
- Inositol phosphate metabolism: 2, 1
- Phenylalanine metabolism: 2, 2
- D-Alanine metabolism: 2, 1
- Transport, extracellular: 2, 1
- beta-Alanine metabolism: 2, 0
- superpathway of chorismate metabolism: 2, 0
- Fatty Acid Degradation: 2, 0
- S-adenosyl-L-methionine cycle I: 1, 1
- (aminomethyl)phosphonate degradation: 1, 1
- Methionine Metabolism: 1, 1
- Cysteine Metabolism: 1, 1
- Transport, Vacuolar: 1, 0
- Purine and Pyrimidine Biosynthesis: 1, 1
- poly(ribitol phosphate) wall teichoic acid biosynthesis I (B. subtilis): 1, 2
- Cyanoamino acid metabolism: 1, 1
- glycerol degradation I: 1, 1
- Teichoic acid biosynthesis: 1, 3
- superpathway of phospholipid biosynthesis I (bacteria): 1, 2
- Peptidoglycan Metabolism: 1, 2
- Synthesis and degradation of ketone bodies: 1, 1
- Lipoic acid metabolism: 1, 3
- superoxide radicals degradation: 1, 1
- Lysine degradation: 1, 0
- Oxidoreduction of electron transfer metabolites: 1, 1
- rubber biosynthesis: 1, 1
- Butanoate metabolism: 1, 1
- glycerol degradation V: 1, 4
- heterolactic fermentation: 1, 2
- ATP biosynthesis: 1, 5
- Carbohydrates and related molecules: 1, 8
- trehalose degradation III: 1, 1
- aerobic respiration I (cytochrome c): 1, 1
- acetoin degradation: 1, 4
- ophiobolin F biosynthesis: 1, 3
- enterobacterial common antigen biosynthesis: 1, 1
- Quinone Biosynthesis: 1, 3
- Selenocompound metabolism: 1, 1
- Lipopolysaccharide Biosynthesis / Recycling: 1, 1
- Channel-type facilitator: 1, 3
- Nucleotide Metabolism: 1, 1
- superpathway of histidine, purine, and pyrimidine biosynthesis: 1, 1
- Transport, Outer Membrane Porin: 1, 1
- sedoheptulose bisphosphate bypass: 1, 1
- Benzoate degradation: 1, 1
- pentose phosphate pathway (oxidative branch) I: 1, 1
- Transport, periplasmatic: 1, 13
- L-leucine degradation I: 1, 0
- Nucleotides and nucleic acids: 1, 0
- Valine, leucine, and isoleucine metabolism: 1, 0
- NAD de novo biosynthesis IV (anaerobic): 1, 0
- Fatty Acid Metabolism: 1, 0
- Valine, leucine and isoleucine biosynthesis: 1, 0
- superpathway of branched chain amino acid biosynthesis: 1, 0
- Cofactor Metabolism: 1, 0
- L-lysine biosynthesis I: 1, 0

Biomass reaction GramPositiveBiomass auto biomass: 41.2914 ATP + 0.00793966 NAD + 0.00793966 NADP + 0.00793966 CoA + 0.00793966 FAD + 0.00793966 Pyridoxal phosphate + 0.00793966 S-Adenosyl-L-methionine + 0.261005 L-Glutamate + 0.00793966 Heme + 0.00793966 Mn2+ + 0.409331 Glycine + 0.00793966 Zn2+ + 0.267561 L-Alanine + 0.0424026 GTP + 0.323695 L-Lysine + 0.148326 L-Aspartate + 0.00793966 GSH + 0.00793966 Sulfate + 0.193398 L-Arginine + 0.0261242 CTP + 0.261005 L-Glutamine + 0.216753 L-Serine + 0.00793966 TPP + 0.00793966 Cu2+ + 0.113498 L-Methionine + 0.0282247 UTP + 0.00793966 Ca2+ + 0.0544956 L-Tryptophan + 0.176189 L-Phenylalanine + 41.257 H+ + 0.11104 L-Tyrosine + 0.056954 L-Cysteine + 0.00793966 Tetrahydrofolate + 0.00793966 Cl- + 0.34746 L-Leucine + 0.0172015 dATP + 0.00793966 Putrescine + 0.0819482 L-Histidine + 0.161028 L-Proline + 0.148326 L-Asparagine + 0.00793966 Co2+ + 0.307716 L-Valine + 0.186842 L-Threonine + 0.00793966 Calomide + 0.00793966 10-Formyltetrahydrofolate + 0.00793966 K+ + 0.00793966 Riboflavin + 0.00967582 dGTP + 0.00793966 Mg + 0.00793966 Spermidine + 0.270429 L-Isoleucine + 0.00793966 5-Methyltetrahydrofolate + 0.00967582 dCTP + 0.0172015 TTP + 0.00793966 Siroheme + 0.00180606 Bactoprenyl diphosphate + 0.00793966 Fe2+ + 0.00793966 fe3 + 0.00180606 tcam + 0.00793966 ACP + 0.00793966 2-Demethylmenaquinone 8 + 0.00793966 Menaquinone 8 + 0.00858713 phosphatidylethanolamine dioctadecanoyl + 0.00858713 Phosphatidylglycerol dioctadecanoyl + 0.00793966 Ubiquinone-8 + 0.00180606 Peptidoglycan polymer (n subunits) + 0.00180606 glycerol teichoic acid (n=45), linked, unsubstituted + 0.00180606 glycerol teichoic acid (n=45), linked, D-ala substituted + 0.00180606 glycerol teichoic acid (n=45), linked, glucose substituted + 0.00858713 Diisoheptadecanoylphosphatidylethanolamine + 0.00858713 Dianteisoheptadecanoylphosphatidylethanolamine + 0.00858713 Diisoheptadecanoylphosphatidylglycerol + 0.00858713 Dianteisoheptadecanoylphosphatidylglycerol + 0.00180606 Stearoyllipoteichoic acid (n=24), linked, unsubstituted + 0.00180606 Isoheptadecanoyllipoteichoic acid (n=24), linked, unsubstituted + 0.00180606 Anteisoheptadecanoyllipoteichoic acid (n=24), linked, unsubstituted + 0.00180606 Stearoyllipoteichoic acid (n=24), linked, glucose substituted + 0.00180606 Isoheptadecanoyllipoteichoic acid (n=24), linked, glucose substituted + 0.00180606 Anteisoheptadecanoyllipoteichoic acid (n=24), linked, glucose substituted + 0.00180606 Stearoyllipoteichoic acid (n=24), linked, N-acetyl-D-glucosamine + 0.00180606 Isoheptadecanoyllipoteichoic acid (n=24), linked, N-acetyl-D-glucosamine + 0.00180606 Anteisoheptadecanoyllipoteichoic acid (n=24), linked, N-acetyl-D-glucosamine + 0.00180606 Stearoyllipoteichoic acid (n=24), linked, D-alanine substituted + 0.00180606 Isoheptadecanoyllipoteichoic acid (n=24), linked, D-alanine substituted + 0.00180606 Anteisoheptadecanoyllipoteichoic acid (n=24), linked, D-alanine substituted + 0.00858713 Stearoylcardiolipin (B. subtilis) + 0.00858713 Isoheptadecanoylcardiolipin (B. subtilis) + 0.00858713 Anteisoheptadecanoylcardiolipin (B. subtilis) + Protein biosynthesis + DNA replication + RNA transcription => 45.354 H2O + 41.257 ADP + 41.2491 Phosphate + 0.184901 PPi + 0.00793966 Dimethylbenzimidazole + 0.00793966 Cobinamide + Biomass + 0.00793966 apo-ACP + 0.00722423 Peptidoglycan polymer (n-1 subunits)